A KEGG organism pathway
Organism: Ruegeria sp. YS9 (Prokaryotes > Bacteria > Alphaproteobacteria > Ruegeria)
Derived from the reference map by orthology, which does not show that the pathway is active here.
Only part of this genome's gene assignments is listed here.

Genes:
* rpoB (NOR97_13055): DNA-directed RNA polymerase subunit beta [K03043; EC 2.7.7.6]
* rpoC (NOR97_13050): DNA-directed RNA polymerase subunit beta' [K03046; EC 2.7.7.6]
* rpoZ (NOR97_02590): DNA-directed RNA polymerase subunit omega [K03060; EC 2.7.7.6]

The pathway described above: RNA polymerase - Ruegeria sp. YS9
KEGG pathway ruy03020
Class: Genetic Information Processing > Transcription
